2702.471 (emmamglass/bacterialvaginosis_interactions): Riboflavin metabolism
Organism: Gardnerella vaginalis
5 reactions and 4 genes.
The model file names no subsystems; reactions are grouped by the subsystem or pathway that their identifiers have in BiGG, VMH, KEGG or MetaCyc, so a group may be only a fragment of its pathway.
Identifiers like clt:CM240_0372 are KEGG genes, often of other species, which seem to stand in for this genome's matching genes.

- 5-Amino-6--5-phosphoribitylaminouracil + H2O → 4--1-D-Ribitylamino-5-aminouracil + Phosphate in the cytosol. 5-amino-6-(5-phosphoribitylamino)uracil phosphatase (EC 3.1.3.-, 3.1.3.104), encoded by clt:CM240_0372.
- FAD + H2O → FMN + AMP + 2 H+ in the cytosol. FAD nucleotidohydrolase (EC 3.6.1.18, 3.6.1.9), no gene assigned.
- Riboflavin + ATP ⇌ FMN + ADP in the cytosol. ATP:riboflavin 5'-phosphotransferase (EC 2.7.1.26), encoded by pra:PALO_10240 or sbr:SY1_23010 or gva:HMPREF0424_0288.
- H2O + FMN → Phosphate + H+ + Riboflavin in the cytosol. Fmn Hydrolase (EC 3.1.3.-, 3.1.3.102, 3.1.3.2), encoded by pra:PALO_10240.
- ATP + FMN → FAD + PPi in the cytosol. ATP:FMN adenylyltransferase (EC 2.7.7.2), encoded by sbr:SY1_23010 or gva:HMPREF0424_0288.